One subsystem of Path2Models BMID000000142205, a genome-scale metabolic model of Chlamydia trachomatis L2b/795: 13 reactions and 7 genes.
The model assigns no subsystems; reactions are grouped by the KEGG pathway of their KEGG reaction, so a group may be only a fragment of its pathway. Arrows are two-way because the pipeline did not curate directions.

reaction | equation | compartment | EC | gene rule | PMID
Biotinyl-5'-AMP:apo-[carboxylase] ligase (AMP-forming) | H(+) + AMP + Holo-[carboxylase] <-> biotinyl-5'-AMP + Apo-[carboxylase] | intracellular | 6.3.4.10, 6.3.4.11, 6.3.4.15, 6.3.4.9 | L2B795_00765 | -
biotin:CoA ligase (AMP-forming) | H(+) + ATP + biotin <-> diphosphate(3-) + biotinyl-5'-AMP | intracellular | 6.2.1.11, 6.3.4.10, 6.3.4.11, 6.3.4.15, 6.3.4.9 | L2B795_00765 | -
6-Carboxyhyxanoate:CoA ligase (AMP-forming) | diphosphate(3-) + AMP + pimeloyl-CoA(5-) <-> CoA + pimelate(2-) + ATP | intracellular | 6.2.1.14 | MetaCyc_GJU4_826_MONOMER | -
3-hydroxyglutaryl-[acp]-methyl-ester:NADP+ oxidoreductase | H(+) + NADPH + 3-Ketoglutaryl-[acp] methyl ester <-> NADP(+) + 3-Hydroxyglutaryl-[acp] methyl ester | intracellular | 1.1.1.100 | L2B795_00243 | -
3-hydroxyglutaryl-[acp]-methyl-ester hydro-lyase | H2O + Enoylglutaryl-[acp] methyl ester <-> 3-Hydroxyglutaryl-[acp] methyl ester | intracellular | 4.2.1.59 | L2B795_00559 | -
glutaryl-[acp]-methyl-ester:NADP+ oxidoreductase | H(+) + NADPH + Enoylglutaryl-[acp] methyl ester <-> NADP(+) + Glutaryl-[acp] methyl ester | intracellular | 1.3.1.10 | L2B795_00105 | -
glutaryl-[acp]-methyl-ester:malonyl-[acyl-carrier protein] C-acyltransferase (decarboxylating) | CO(2) + holo-[acyl-carrier protein] + 3-Ketopimeloyl-[acp] methyl ester <-> carboxyacetyl-[acyl-carrier protein] + Glutaryl-[acp] methyl ester | intracellular | 2.3.1.179, 2.3.1.41 | L2B795_00818 | -
malonyl-[acyl-carrier protein]-methyl-ester:malonyl-[acyl-carrier protein] C-acyltransferase | CO(2) + holo-[acyl-carrier protein] + 3-Ketoglutaryl-[acp] methyl ester <-> carboxyacetyl-[acyl-carrier protein] + Malonyl-[acp] methyl ester | intracellular | 2.3.1.179, 2.3.1.41 | L2B795_00818 | -
3-hydroxypimeloyl-[acp]-methyl-ester:NADP+ oxidoreductase | H(+) + NADPH + 3-Ketopimeloyl-[acp] methyl ester <-> NADP(+) + 3-Hydroxypimeloyl-[acp] methyl ester | intracellular | 1.1.1.100 | L2B795_00243 | -
3-hydroxypimeloyl-[acp]-methyl-ester hydro-lyase | H2O + Enoylpimeloyl-[acp] methyl ester <-> 3-Hydroxypimeloyl-[acp] methyl ester | intracellular | 4.2.1.59 | L2B795_00559 | -
pimelyl-[acyl-carrier protein]-methyl-ester:NADP+ oxidoreductase | H(+) + NADPH + Enoylpimeloyl-[acp] methyl ester <-> Pimelyl-[acyl-carrier protein] methyl ester + NADP(+) | intracellular | 1.3.1.10 | L2B795_00105 | -
6-Carboxyhexanoyl-CoA:L-alanine C-carboxyhexanoyltransferase (decarboxylating) | H(+) + L-alanine zwitterion + pimeloyl-CoA(5-) <-> 8-amino-7-oxononanoic acid zwitterion + CoA + CO(2) | intracellular | 2.3.1.47 | L2B795_00825 or MetaCyc_GJU4_826_MONOMER | -
RXN-11484.c | 8-amino-7-oxononanoic acid zwitterion + CO(2) + holo-[acyl-carrier protein] <-> Pimelyl-[acyl-carrier protein] + L-alanine zwitterion | intracellular | 2.3.1.47 | L2B795_00825 | -

Genes: L2B795_00765, L2B795_00825, MetaCyc_GJU4_826_MONOMER, L2B795_00243, L2B795_00559, L2B795_00105, L2B795_00818

Subsystem: Biotin metabolism